KBase model GCF_000019725.1: Glycerolipid metabolism
Organism: Methylobacterium radiotolerans JCM 2831
4 reactions and 13 genes.
The model file names no subsystems; reactions are grouped by the subsystem or pathway that their identifiers have in BiGG, VMH, KEGG or MetaCyc, so a group may be only a fragment of its pathway.

- ATP + Glycerol <-> ADP + H+ + Glycerol-3-phosphate in the cytosol. ATP:glycerol 3-phosphotransferase (EC 2.7.1.30), encoded by glpK [MRAD2831_RS42755]. KEGG R00847.
- NAD + Glycerol <-> NADH + H+ + D-Glyceraldehyde in the cytosol. Glycerol:NAD+ oxidoreductase (EC 1.1.1.-, 1.1.1.1, 1.1.1.21), encoded by MRAD2831_RS39005 and MRAD2831_RS44945 and MRAD2831_RS43885 and MRAD2831_RS34115 and MRAD2831_RS50760 and MRAD2831_RS47210. KEGG R01036.
- H2O + NAD + D-Glyceraldehyde -> NADH + 2 H+ + Glycerate in the cytosol. D-Glyceraldehyde:NAD+ oxidoreductase (EC 1.2.1.3), encoded by MRAD2831_RS32880 and adh [MRAD2831_RS32760] and MRAD2831_RS61295 and MRAD2831_RS55870 and MRAD2831_RS48120. KEGG R01752.
- ATP + Glycerone <-> ADP + H+ + Glycerone-phosphate in the cytosol. ATP:glycerone phosphotransferase (EC 2.7.1.29), encoded by MRAD2831_RS46310. KEGG R01011.